One subsystem of EMBL GEMs Lactobacillus gastricus DSM 16045, a genome-scale metabolic model of Lactobacillus gastricus DSM 16045: 4 reactions and 4 genes.
The model file names no subsystems; reactions are grouped by the subsystem or pathway that their identifiers have in BiGG, VMH, KEGG or MetaCyc, so a group may be only a fragment of its pathway.

- ATP + (R)-Glycerate -> D-Glycerate 2-phosphate + ADP + H+ in the cytosol. Glycerate kinase (EC 2.7.1.31), encoded by WP_056937607.1.
- 3-Phospho-D-glycerate + NAD+ -> 3-Phosphohydroxypyruvate + H+ + NADH in the cytosol. Phosphoglycerate dehydrogenase (EC 1.1.1.95), encoded by WP_056936899.1.
- 3-Phosphohydroxypyruvate + L-Glutamate -> 2-Oxoglutarate + O-Phospho-L-serine in the cytosol. Phosphoserine transaminase (EC 2.6.1.52), encoded by WP_056936898.1.
- H2O + O-Phospho-L-serine -> Phosphate + L-Serine in the cytosol. Phosphoserine phosphatase (L-serine) (EC 3.1.3.3), encoded by WP_056937089.1.

Genes: WP_056937607.1, WP_056936899.1, WP_056936898.1, WP_056937089.1

Subsystem: Glycine and Serine Metabolism